One subsystem of 860.19 (emmamglass/PATHGENN), a genome-scale metabolic model of Fusobacterium periodonticum: 23 reactions and 25 genes.
The model file names no subsystems; reactions are grouped by the subsystem or pathway that their identifiers have in BiGG, VMH, KEGG or MetaCyc, so a group may be only a fragment of its pathway.
Gene identifiers with a prefix, such as fpei:C4N17_12150, appear to be sequence matches in KEGG and can belong to other species.

1. Aldehyde Dehydrogenase, Putative (Aldh), EC 1.2.1.3, 1.2.1.5
   Acetaldehyde + H2O + NAD ⇌ Acetate + NADH + 2 H+  (cytosol)
   Genes: fpei:C4N17_12150

2. Phosphoglucomutase, EC 5.4.2.2, 5.4.2.5
   Glucose-1-phosphate ⇌ D-glucose-6-phosphate  (cytosol)
   Genes: fpei:C4N17_05105 or scou:SCORR_v1c07590

3. Glucose-6-Phosphate Isomerase, EC 5.1.3.15, 5.3.1.9
   D-glucose-6-phosphate ⇌ beta-D-Glucose 6-phosphate  (cytosol)
   Genes: fpei:C4N17_10825

4. Glucose-6-Phosphate Isomerase, EC 5.3.1.9
   beta-D-Glucose 6-phosphate ⇌ D-fructose-6-phosphate  (cytosol)
   Genes: fpei:C4N17_10825

5. Glucokinase, EC 2.7.1.1, 2.7.1.2
   beta-D-Glucose + ATP ⇌ ADP + H+ + beta-D-Glucose 6-phosphate  (cytosol)
   Genes: myl:C3E77_01360 or bpw:WESB_1395 or fpei:C4N17_02575

6. ATP:oxaloacetate carboxy-lyase (transphosphorylating), EC 4.1.1.49
   Oxaloacetate + ATP ⇌ Phosphoenolpyruvate + ADP + CO2  (cytosol)
   Genes: fpei:C4N17_03370

7. ATP:pyruvate 2-O-phosphotransferase, EC 2.7.1.40
   ADP + Phosphoenolpyruvate + H+ ⇌ ATP + Pyruvate  (cytosol)
   Genes: fpei:C4N17_10235

8. pyruvate synthase, EC 1.2.7.-, 1.2.7.1
   2 Oxidizedferredoxin + CoA + Pyruvate ⇌ 2 Reducedferredoxin + CO2 + Acetyl-CoA + H+  (cytosol)
   Genes: fpei:C4N17_01875 or fpei:C4N17_05700

9. pyruvate dehydrogenase E1 component alpha subunit, EC 1.2.4.1, 2.2.1.6, 4.1.1.1
   Pyruvate + TPP + H+ → CO2 + 2-Hydroxyethyl-ThPP  (cytosol)
   Genes: fpei:C4N17_09320 or fpei:C4N17_09325

10. 14-3-2-protein, EC 4.2.1.11
   2-Phospho-D-glycerate ⇌ H2O + Phosphoenolpyruvate  (cytosol)
   Genes: fpei:C4N17_10230

11. Protein-N(pai)-phosphohistidine:sugar N(pai)-phosphotransferase, EC 2.7.1.69
   ALPHA-D-GLUCOSE + Protein N-pros-phosphohistidine ⇌ 6-O-phosphonato-alpha-D-glucopyranose + Protein histidine  (cytosol)
   Genes: fpei:C4N17_00035

12. Protein-N(pai)-phosphohistidine:sugar N(pai)-phosphotransferase, EC 2.7.1.69
   Salicin + Protein N-pros-phosphohistidine ⇌ Salicin-6P + Protein histidine  (cytosol)
   Genes: fpei:C4N17_00035

13. Protein-N(pai)-phosphohistidine:sugar N(pai)-phosphotransferase, EC 2.7.1.69
   Ursin + Protein N-pros-phosphohistidine ⇌ Arbutin-6P + Protein histidine  (cytosol)
   Genes: fpei:C4N17_00035

14. RXN-6182, EC 5.3.1.9
   6-O-phosphonato-alpha-D-glucopyranose ⇌ 6-O-phosphonato-beta-D-fructofuranose  (cytosol)
   Genes: fpei:C4N17_10825

15. D-fructose 1,6-diphosphatase, EC 3.1.3.11
   1,6-di-O-phosphonato-beta-D-fructofuranose + H2O ⇌ 6-O-phosphonato-beta-D-fructofuranose + Phosphate  (cytosol)
   Genes: fpei:C4N17_00760 or fpei:C4N17_04555

16. 6-phosphofructokinase, EC 2.7.1.11
   ATP + 6-O-phosphonato-beta-D-fructofuranose ⇌ ADP + H+ + 1,6-di-O-phosphonato-beta-D-fructofuranose  (cytosol)
   Genes: fpei:C4N17_02260

17. 1,6-Diphosphofructose aldolase, EC 4.1.2.13
   1,6-di-O-phosphonato-beta-D-fructofuranose ⇌ Glycerone-phosphate + Glyceraldehyde3-phosphate  (cytosol)
   Genes: fpei:C4N17_01975

18. Triosephosphate Isomerase, EC 5.3.1.1
   Glyceraldehyde3-phosphate ⇌ Glycerone-phosphate  (cytosol)
   Genes: fpei:C4N17_09285

19. 3-phosphoglyceraldehyde dehydrogenase, EC 1.2.1.12, 1.2.1.59
   NAD + Phosphate + Glyceraldehyde3-phosphate ⇌ 1,3-Bisphospho-D-glycerate + NADH + H+  (cytosol)
   Genes: fpei:C4N17_07700

20. 3-PGK, EC 2.7.2.3
   ATP + 3-Phosphoglycerate ⇌ ADP + 1,3-Bisphospho-D-glycerate  (cytosol)
   Genes: fpei:C4N17_07705 or dsd:GD606_04755

21. ATP:alpha-D-glucose 6-phosphotransferase, EC 2.7.1.1, 2.7.1.2
   ATP + ALPHA-D-GLUCOSE ⇌ ADP + H+ + 6-O-phosphonato-alpha-D-glucopyranose  (cytosol)
   Genes: myl:C3E77_01360 or bpw:WESB_1395 or fpei:C4N17_02575

22. 2-Phospho-D-glycerate 2,3-phosphomutase, EC 5.4.2.1, 5.4.2.11, 5.4.2.12
   3-Phosphoglycerate ⇌ 2-Phospho-D-glycerate  (cytosol)
   Genes: fpei:C4N17_03230

23. Aldose 1-epimerase, EC 5.1.3.3
   D-Glucose ⇌ beta-D-Glucose  (cytosol)
   Genes: fpei:C4N17_00310

Genes: fpei:C4N17_12150, fpei:C4N17_05105, scou:SCORR_v1c07590, fpei:C4N17_00760, fpei:C4N17_04555, fpei:C4N17_03370, fpei:C4N17_00035, fpei:C4N17_01875, fpei:C4N17_05700, fpei:C4N17_03230, fpei:C4N17_10825, myl:C3E77_01360, bpw:WESB_1395, fpei:C4N17_02575, fpei:C4N17_07700, fpei:C4N17_10235, fpei:C4N17_10230, fpei:C4N17_07705, dsd:GD606_04755, fpei:C4N17_09320, fpei:C4N17_09325, fpei:C4N17_02260, fpei:C4N17_09285, fpei:C4N17_00310, fpei:C4N17_01975

Subsystem: Glycolysis / Gluconeogenesis